iPAE1146 (sybirg/S12_gem): Glycerophospholipid metabolism
Organism: Pseudomonas aeruginosa PAO1
57 reactions and 16 genes.

- H2O + Glycerophosphoglycerol -> Glycerol-3-phosphate + Glycerol in the cytoplasm. Glycerophosphodiester phosphodiesterase (Glycerophosphoglycerol) (EC 3.1.4.46), encoded by PA2352 or glpQ [PA0347].
- FAD + Glycerol-3-phosphate <-> FADH2 + Glycerone-phosphate in the cytoplasm. sn-Glycerol-3-phosphate:(acceptor) 2-oxidoreductase (EC 1.1.99.5), encoded by glpD [PA3584] or PA3025.
- NADH + H+ + Glycerone-phosphate -> NAD + Glycerol-3-phosphate in the cytoplasm. glycerol-3-phosphate dehydrogenase (NAD) (EC 1.1.1.261, 1.1.1.94), encoded by gpsA [PA1614].
- Glycerol-3-phosphate + 0.02 CDP-diacylglycerol -> H+ + CMP + 0.02 Phosphatidylglycerophosphate in the cytoplasm. CDPdiacylglycerol:sn-glycerol-3-phosphate 3-phosphatidyltransferase reversible (EC 2.7.8.5), encoded by pgsA [PA2584].
- H2O + 0.02 Phosphatidylglycerophosphate -> Phosphate + 0.02 Phosphatidylglycerol in the cytoplasm. Phosphatidylglycerophosphate phosphohydrolase (EC 3.1.3.27), encoded by pgpA [PA4050].
- 0.02 CDP-diacylglycerol + 0.02 Phosphatidylglycerol -> H+ + CMP + 0.02 Cardiolipin in the cytoplasm. cardiolipin synthetase (EC 2.7.8.-), encoded by PA2155.
- 0.04 Phosphatidylglycerol -> Glycerol + 0.02 Cardiolipin in the cytoplasm. cardiolipin synthase reversible (EC 2.7.8.-), encoded by cls [PA5394].
- 2 Phosphatidylglycerol dihexadecanoyl <-> Glycerol + cardiolipin tetrahexadecanoyl in the cytoplasm. Cardiolipin synthase (n-C16:0) (EC 2.7.8.-), encoded by PA2155 or cls [PA5394].
- 2 Phosphatidylglycerol dihexadec-9-enoyl <-> Glycerol + cardiolipin tetrahexadec-9-enoyl in the cytoplasm. Cardiolipin synthase (n-C16:1) (EC 2.7.8.-), encoded by PA2155 or cls [PA5394].
- 2 Phosphatidylglycerol dioctadecanoyl <-> Glycerol + cardiolipin tetraoctadecanoyl in the cytoplasm. Cardiolipin synthase (n-C18:0) (EC 2.7.8.-), encoded by PA2155 or cls [PA5394].
- 2 Phosphatidylglycerol dioctadec-11-enoyl <-> Glycerol + cardiolipin tetraoctadec-11-enoyl in the cytoplasm. Cardiolipin synthase (n-C18:1) (EC 2.7.8.-), encoded by PA2155 or cls [PA5394].
- Glycerol-3-phosphate + CDP-1,2-didodecanoylglycerol <-> CMP + Phosphatidylglycerophosphate didodecanoyl in the cytoplasm. Phosphatidylglycerol synthase (n-C12:0) (EC 2.7.8.5), encoded by pgsA [PA2584].
- H2O + Phosphatidylglycerophosphate didodecanoyl -> H+ + Phosphate + Phosphatidylglycerol didodecanoyl in the cytoplasm. phosphatidylglycerol phosphate phosphatase (n-C14:0) (EC 3.1.3.27), encoded by pgpA [PA4050].
- Glycerol-3-phosphate + CDP-1,2-ditetradecanoylglycerol <-> CMP + Phosphatidylglycerophosphate ditetradecanoyl in the cytoplasm. Phosphatidylglycerol synthase (n-C14:0) (EC 2.7.8.5), encoded by pgsA [PA2584].
- H2O + Phosphatidylglycerophosphate ditetradecanoyl -> H+ + Phosphate + Phosphatidylglycerol ditetradecanoyl in the cytoplasm. phosphatidylglycerol phosphate phosphatase (n-C14:0) (EC 3.1.3.27), encoded by pgpA [PA4050].
- Glycerol-3-phosphate + CDP-1,2-ditetradec-7-enoylglycerol <-> CMP + Phosphatidylglycerophosphate ditetradec-7-enoyl in the cytoplasm. Phosphatidylglycerol synthase (n-C14:1) (EC 2.7.8.5), encoded by pgsA [PA2584].
- H2O + Phosphatidylglycerophosphate ditetradec-7-enoyl -> H+ + Phosphate + Phosphatidylglycerol ditetradec-7-enoyl in the cytoplasm. phosphatidylglycerol phosphate phosphatase (n-C14:1) (EC 3.1.3.27), encoded by pgpA [PA4050].
- Glycerol-3-phosphate + CDP-1,2-dihexadecanoylglycerol <-> CMP + Phosphatidylglycerophosphate dihexadecanoyl in the cytoplasm. Phosphatidylglycerol synthase (n-C16:0) (EC 2.7.8.5), encoded by pgsA [PA2584].
- H2O + Phosphatidylglycerophosphate dihexadecanoyl -> H+ + Phosphate + Phosphatidylglycerol dihexadecanoyl in the cytoplasm. phosphatidylglycerol phosphate phosphatase (n-C16:0) (EC 3.1.3.27), encoded by pgpA [PA4050].
- Glycerol-3-phosphate + CDP-1,2-dihexadec-9-enoylglycerol <-> CMP + Phosphatidylglycerophosphate dihexadec-9-enoyl in the cytoplasm. Phosphatidylglycerol synthase (n-C16:1) (EC 2.7.8.5), encoded by pgsA [PA2584].
- H2O + Phosphatidylglycerophosphate dihexadec-9-enoyl -> H+ + Phosphate + Phosphatidylglycerol dihexadec-9-enoyl in the cytoplasm. phosphatidylglycerol phosphate phosphatase (n-C16:1) (EC 3.1.3.27), encoded by pgpA [PA4050].
- Glycerol-3-phosphate + CDP-1,2-dioctadecanoylglycerol <-> CMP + Phosphatidylglycerophosphate dioctadecanoyl in the cytoplasm. Phosphatidylglycerol synthase (n-C18:0) (EC 2.7.8.5), encoded by pgsA [PA2584].
- H2O + Phosphatidylglycerophosphate dioctadecanoyl -> H+ + Phosphate + Phosphatidylglycerol dioctadecanoyl in the cytoplasm. phosphatidylglycerol phosphate phosphatase (n-C18:0) (EC 3.1.3.27), encoded by pgpA [PA4050].
- Glycerol-3-phosphate + CDP-1,2-dioctadec-11-enoylglycerol <-> CMP + Phosphatidylglycerophosphate dioctadec-11-enoyl in the cytoplasm. Phosphatidylglycerol synthase (n-C18:1) (EC 2.7.8.5), encoded by pgsA [PA2584].
- H2O + Phosphatidylglycerophosphate dioctadec-11-enoyl -> H+ + Phosphate + Phosphatidylglycerol dioctadec-11-enoyl in the cytoplasm. phosphatidylglycerol phosphate phosphatase (n-C18:1) (EC 3.1.3.27), encoded by pgpA [PA4050].
- H+ + NADPH + Glycerone-phosphate -> NADP + Glycerol-3-phosphate in the cytoplasm. glycerol-3-phosphate dehydrogenase (NADP) (EC 1.1.1.261, 1.1.1.94), encoded by gpsA [PA1614].
- 2 pg160161 -> Glycerol + clpn160161 in the cytoplasm. Cardiolipin synthase (n-C16:0 16:1) (EC 2.7.8.-), encoded by PA2155 or cls [PA5394].
- 2 pg180181 -> Glycerol + clpn180181 in the cytoplasm. Cardiolipin synthase (n-C18:0 18:1) (EC 2.7.8.-), encoded by PA2155 or cls [PA5394].
- H2O + Glycerophosphoethanolamine -> Glycerol-3-phosphate + Aminoethanol in the cytoplasm. Glycerophosphodiester phosphodiesterase (Glycerophosphoethanolamine) (EC 3.1.4.2, 3.1.4.46), encoded by glpQ [PA0347].
- Aminoethanol -> Acetaldehyde + NH3 in the cytoplasm. Ethanolamine ammonia-lyase (EC 4.3.1.7), encoded by eutB [PA4024] and PA4025.
- H2O + Glycerophosphocholine -> Glycerol-3-phosphate + Choline in the cytoplasm. Glycerophosphodiester phosphodiesterase (sn-Glycero-3-phosphocholine) (EC 3.1.4.2, 3.1.4.46), encoded by glpQ [PA0347].
- Choline + CDP-diacylglycerol -> CMP + Lecithin in the cytoplasm. phosphatidylcholine synthase (EC 2.7.8.24), encoded by pcs [PA3857].
- H2O + Lecithin -> Choline + 1,2-diacyl-sn-glycerol 3-phosphate in the cytoplasm. phospholipase D (EC 3.1.4.4), encoded by pldA [PA3487].
- H+ + CTP + 0.02 1,2-diacyl-sn-glycerol 3-phosphate <-> PPi + 0.02 CDP-diacylglycerol in the cytoplasm. phosphatidate cytidylyltransferase reversible (EC 2.7.7.41), encoded by cdsA [PA3651].
- CDP-1,2-didodecanoylglycerol + L-Serine -> H+ + CMP + phosphatidylserine didodecanoyl in the cytoplasm. Phosphatidylserine syntase (n-C12:0) (EC 2.7.8.8), encoded by pssA [PA4693].
- 2 H+ + phosphatidylserine didodecanoyl <-> CO2 + phosphatidylethanolamine didodecanoyl in the cytoplasm. Phosphatidylserine decarboxylase (n-C12:0) (EC 4.1.1.65), encoded by psd [PA4957].
- CDP-1,2-ditetradecanoylglycerol + L-Serine -> H+ + CMP + phosphatidylserine ditetradecanoyl in the cytoplasm. Phosphatidylserine syntase (n-C14:0) (EC 2.7.8.8), encoded by pssA [PA4693].
- 2 H+ + phosphatidylserine ditetradecanoyl <-> CO2 + phosphatidylethanolamine ditetradecanoyl in the cytoplasm. Phosphatidylserine decarboxylase (n-C14:0) (EC 4.1.1.65), encoded by psd [PA4957].
- CDP-1,2-ditetradec-7-enoylglycerol + L-Serine -> H+ + CMP + phosphatidylserine ditetradec-7-enoyl in the cytoplasm. Phosphatidylserine syntase (n-C14:1) (EC 2.7.8.8), encoded by pssA [PA4693].
- 2 H+ + phosphatidylserine ditetradec-7-enoyl <-> CO2 + phosphatidylethanolamine ditetradec-7-enoyl in the cytoplasm. Phosphatidylserine decarboxylase (n-C14:1) (EC 4.1.1.65), encoded by psd [PA4957].
- L-Serine + CDP-1,2-dihexadecanoylglycerol -> H+ + CMP + phosphatidylserine dihexadecanoyl in the cytoplasm. Phosphatidylserine syntase (n-C16:0) (EC 2.7.8.8), encoded by pssA [PA4693].
- 2 H+ + phosphatidylserine dihexadecanoyl <-> CO2 + phosphatidylethanolamine dihexadecanoyl in the cytoplasm. Phosphatidylserine decarboxylase (n-C16:0) (EC 4.1.1.65), encoded by psd [PA4957].
- CDP-1,2-dihexadec-9-enoylglycerol + L-Serine -> H+ + CMP + phosphatidylserine dihexadec-9-enoyl in the cytoplasm. Phosphatidylserine syntase (n-C16:1) (EC 2.7.8.8), encoded by pssA [PA4693].
- 2 H+ + phosphatidylserine dihexadec-9-enoyl <-> CO2 + phosphatidylethanolamine dihexadec-9enoyl in the cytoplasm. Phosphatidylserine decarboxylase (n-C16:1) (EC 4.1.1.65), encoded by psd [PA4957].
- CDP-1,2-dioctadecanoylglycerol + L-Serine -> H+ + CMP + phosphatidylserine dioctadecanoyl in the cytoplasm. Phosphatidylserine syntase (n-C18:0) (EC 2.7.8.8), encoded by pssA [PA4693].
- 2 H+ + phosphatidylserine dioctadecanoyl <-> CO2 + phosphatidylethanolamine dioctadecanoyl in the cytoplasm. Phosphatidylserine decarboxylase (n-C18:0) (EC 4.1.1.65), encoded by psd [PA4957].
- CDP-1,2-dioctadec-11-enoylglycerol + L-Serine -> H+ + CMP + phosphatidylserine dioctadec-11-enoyl in the cytoplasm. Phosphatidylserine syntase (n-C18:1) (EC 2.7.8.8), encoded by pssA [PA4693].
- 2 H+ + phosphatidylserine dioctadec-11-enoyl <-> CO2 + phosphatidylethanolamine dioctadec-11-enoyl in the cytoplasm. Phosphatidylserine decarboxylase (n-C18:1) (EC 4.1.1.65), encoded by psd [PA4957].
- 2 H+ + Dianteisoheptadecanoylphosphatidylserine <-> CO2 + Dianteisoheptadecanoylphosphatidylethanolamine in the cytoplasm. anteisoheptadecanoyl-phosphatidylserine decarboxylase (EC 4.1.1.65), encoded by psd [PA4957].
- 2 H+ + Dianteisopentadecanoylphosphatidylserine <-> CO2 + Dianteisopentadecanoylphosphatidylethanolamine in the cytoplasm. anteisopentadecanoyl-phosphatidylserine decarboxylase (EC 4.1.1.65), encoded by psd [PA4957].
- 2 H+ + Diisoheptadecanoylphosphatidylserine <-> CO2 + Diisoheptadecanoylphosphatidylethanolamine in the cytoplasm. isoheptadecanoyl-phosphatidylserine decarboxylase (EC 4.1.1.65), encoded by psd [PA4957].
- 2 H+ + Diisohexadecanoylphosphatidylserine <-> CO2 + Diisohexadecanoylphosphatidylethanolamine in the cytoplasm. isohexadecanoyl-phosphatidylserine decarboxylase (EC 4.1.1.65), encoded by psd [PA4957].
- 2 H+ + Diisopentadecanoylphosphatidylserine <-> CO2 + Diisopentadecanoylphosphatidylethanolamine in the cytoplasm. isopentadecanoyl-phosphatidylserine decarboxylase (EC 4.1.1.65), encoded by psd [PA4957].
- 2 H+ + Diisotetradecanoylphosphatidylserine <-> CO2 + Diisotetradecanoylphosphatidylethanolamine in the cytoplasm. isotetradecanoyl-phosphatidylserine decarboxylase (EC 4.1.1.65), encoded by psd [PA4957].
- 0.02 ps_BS -> CO2 + 0.02 Phosphatidylethanolamine in the cytoplasm. phosphatidylserine decarboxylase (EC 4.1.1.65), encoded by psd [PA4957].
- H+ + ps160161 -> CO2 + pe160161 in the cytoplasm. Phosphatidylserine decarboxylase (n-C16:0 16:1) (EC 4.1.1.65), encoded by psd [PA4957].
- H+ + ps180181 -> CO2 + pe180181 in the cytoplasm. Phosphatidylserine decarboxylase (n-C18:0 18:1) (EC 4.1.1.65), encoded by psd [PA4957].

Genes: glpD, PA3025, gpsA, PA2352, glpQ, PA2155, cls, eutB, PA4025, pgsA, pldA, cdsA, pcs, pgpA, pssA, psd